Cardiolipin Biosynthesis CL(15:0/23:0/23:0/a-25:0) (SMP0662807)

Organism: Rattus norvegicus
Category: Metabolite Pathway / Metabolic
Propagated by homology from SMP0222293

Description
Cardiolipin (CL) is an important component of the inner mitochondrial membrane where it constitutes about 20% of the total lipid composition. It is essential for the optimal function of numerous enzymes that are involved in mitochondrial energy metabolism (Wikipedia). Cardiolipin biosynthesis occurs mainly in the mitochondria, but there also exists an alternative synthesis route for CDP-diacylglycerol that takes place in the endoplasmic reticulum. This second route may supplement this pathway. All membrane-localized enzymes are coloured dark green in the image. First, dihydroxyacetone phosphate (or glycerone phosphate) from glycolysis is used by the cytosolic enzyme glycerol-3-phosphate dehydrogenase [NAD(+)] to synthesize sn-glycerol 3-phosphate. Second, the mitochondrial outer membrane enzyme glycerol-3-phosphate acyltransferase esterifies an acyl-group to the sn-1 position of sn-glycerol 3-phosphate to form 1-acyl-sn-glycerol 3-phosphate (lysophosphatidic acid or LPA). Third, the enzyme 1-acyl-sn-glycerol-3-phosphate acyltransferase converts LPA into phosphatidic acid (PA or 1,2-diacyl-sn-glycerol 3-phosphate) by esterifying an acyl-group to the sn-2 position of the glycerol backbone. PA is then transferred to the inner mitochondrial membrane to continue cardiolipin synthesis. Fourth, magnesium-dependent phosphatidate cytidylyltransferase catalyzes the conversion of PA into CDP-diacylglycerol. Fifth, CDP-diacylglycerol--glycerol-3-phosphate 3-phosphatidyltransferase synthesizes phosphatidylglycerophosphate (PGP). Sixth, phosphatidylglycerophosphatase and protein-tyrosine phosphatase dephosphorylates PGP to form phosphatidylglycerol (PG). Last, cardiolipin synthase catalyzes the synthesis of cardiolipin by transferring a phosphatidyl group from a second CDP-diacylglycerol to PG. It requires a divalent metal cation cofactor.

References
PMID 15057822, PMID 22673903, PMID 15489334, PMID 15632090